A KEGG organism pathway
Organism: Homalodisca vitripennis (glassy-winged sharpshooter) (Eukaryotes > Animals > Insects > other Insecta) (part 2 of 9)
The steps and any description are KEGG's general ones. This genome's genes are matched to them by orthology.

## Reaction sequence 7
(6) [Dihydrolipoyllysine-residue succinyltransferase] S-glutaryldihydrolipoyllysine => Glutaryl-CoA. Glutaryl-CoA + Enzyme N6-(dihydrolipoyl)lysine <=> CoA + [Dihydrolipoyllysine-residue succinyltransferase] S-glutaryldihydrolipoyllysine (R02571, EC 2.3.1.61). Catalysed by 2-oxoglutarate dehydrogenase E2 component (dihydrolipoamide succinyltransferase): 124372595.
  Alternative to steps 5-6: 2-Oxoadipate <=> Glutaryl-CoA. 2-Oxoadipate + CoA + NAD+ <=> Glutaryl-CoA + CO2 + NADH + H+ (R01933, EC 1.2.1.-). Catalysed by dihydrolipoyl dehydrogenase: 124365994; 2-oxoglutarate dehydrogenase E2 component (dihydrolipoamide succinyltransferase): 124372595; 2-oxoadipate dehydrogenase E1 component: 124371401, 124373448.
(7) New starting compound: Enzyme N6-(dihydrolipoyl)lysine <=> Enzyme N6-(lipoyl)lysine. Enzyme N6-(dihydrolipoyl)lysine + NAD+ <=> Enzyme N6-(lipoyl)lysine + NADH + H+ (R07618, EC 1.8.1.4). Catalysed by dihydrolipoyl dehydrogenase: 124365994.
(8) From the product of step 6: Glutaryl-CoA <=> Crotonoyl-CoA. Glutaryl-CoA + Electron-transferring flavoprotein <=> Crotonoyl-CoA + Reduced electron-transferring flavoprotein + CO2 (R02488, EC 1.3.8.6). Catalysed by glutaryl-CoA dehydrogenase: 124369895.
(9) Crotonoyl-CoA <=> (S)-3-Hydroxybutanoyl-CoA. Reaction R03026 (124354148, Mtpalpha), as in step 26 of reaction sequence 2.
(10) (S)-3-Hydroxybutanoyl-CoA <=> Acetoacetyl-CoA. Reaction R01975 (124363132, 124363142, 124372368), as in step 27 of reaction sequence 2.

## Reaction sequence 8
(1) Oxaloacetate <=> Phosphoenolpyruvate. GTP + Oxaloacetate <=> GDP + Phosphoenolpyruvate + CO2 (R00431, EC 4.1.1.32). Catalysed by phosphoenolpyruvate carboxykinase (GTP): 124370198. Alternatively: ITP + Oxaloacetate <=> IDP + Phosphoenolpyruvate + CO2 (R00726, EC 4.1.1.32). Catalysed by phosphoenolpyruvate carboxykinase (GTP): 124370198.
(2) Phosphoenolpyruvate <=> 2-Phospho-D-glycerate. Reaction R00658 (Eno), as in step 9 of reaction sequence 5.
(3) 2-Phospho-D-glycerate <=> 3-Phospho-D-glycerate. Reaction R01518 (124352698, 124366517), as in step 8 of reaction sequence 5.
(4) 3-Phospho-D-glycerate <=> 3-Phospho-D-glyceroyl phosphate. Reaction R01512 (Pgk, 124371595), as in step 7 of reaction sequence 5.
(5) 3-Phospho-D-glyceroyl phosphate <=> D-Glyceraldehyde 3-phosphate. Reaction R01061 (124362542, 124362544), as in step 6 of reaction sequence 5.
(6) D-Glyceraldehyde 3-phosphate <=> Glycerone phosphate. Reaction R01015 (Tpi), as in step 5 of reaction sequence 5.
(7) Glycerone phosphate + D-Glyceraldehyde 3-phosphate <=> D-Fructose 1,6-bisphosphate. Reaction R01068 (124367810, Ald1), as in step 4 of reaction sequence 5.
(8) D-Fructose 1,6-bisphosphate <=> D-Fructose 6-phosphate. D-Fructose 1,6-bisphosphate + H2O <=> D-Fructose 6-phosphate + Orthophosphate (R00762, EC 3.1.3.11). Catalysed by fructose-1,6-bisphosphatase I: 124366639, 124366984, 124366986, 124366987.

## Reaction sequence 9
(1) UDP-glucose <=> UDP-glucuronate. UDP-glucose + H2O + 2 NAD+ <=> UDP-glucuronate + 2 NADH + 2 H+ (R00286, EC 1.1.1.22). Catalysed by UDPglucose 6-dehydrogenase: sgl (124359118).
(2) UDP-glucuronate <=> beta-D-Glucuronoside. UDP-glucuronate + ROH <=> UDP + beta-D-Glucuronoside (R01383, EC 2.4.1.17). Catalysed by glucuronosyltransferase: 124352719, 124352720, 124352721, 124353662, 124353979, 124354323, 124354733, 124354735, 124354736, 124354942, 124354943, 124354945, 124354947, 124354948, 124354958, 124354959, 124354963, 124355454, 124355520, 124355521, 124355879, 124355885, 124356360, 124356361, 124356362, 124359966, 124362431, 124365848, 124365857, 124365858, 124365982, 124366202, 124369783, 124369824, 124370565, 124372159, 124372952, 124373602, 124374548.
(3) beta-D-Glucuronoside <=> D-Glucuronate. H2O + beta-D-Glucuronoside <=> D-Glucuronate + Alcohol (R01478, EC 3.2.1.31). Catalysed by beta-glucuronidase: 124364129, 124368034.
(4) D-Glucuronate <=> L-Gulonate. L-Gulonate + NADP+ <=> D-Glucuronate + NADPH + H+ (R01481, EC 1.1.1.2). Catalysed by alcohol dehydrogenase (NADP+): 124353621, 124353622, 124353924, 124354238, 124354461, 124357499, 124357904, 124358352, 124358521, 124358727, 124360758, 124360759, 124360761, 124360765, 124362074, 124362075, 124362076, 124362077, 124362440, 124363637, 124363937, 124363939, 124363940, 124364710, 124364711, 124364713, 124364714, 124364715, 124366059, 124368638, 124368999, 124370043, 124373433, 124373607, 124375085.
(5) L-Gulonate <=> 3-Dehydro-L-gulonate. L-Gulonate + NAD+ <=> 3-Dehydro-L-gulonate + NADH + H+ (R02640, EC 1.1.1.45). Catalysed by L-gulonate 3-dehydrogenase: Had1 (124353642).
(6) 3-Dehydro-L-gulonate <=> L-Xylulose. 3-Dehydro-L-gulonate <=> L-Xylulose + CO2 (R01905, EC 4.1.1.34). Catalysed by dehydro-L-gulonate decarboxylase: 124367990.
(7) L-Xylulose <=> Xylitol. Xylitol + NADP+ <=> L-Xylulose + NADPH + H+ (R01904, EC 1.1.1.10). Catalysed by L-xylulose reductase: 124355717.
(8) Xylitol <=> D-Xylulose. Xylitol + NAD+ <=> D-Xylulose + NADH + H+ (R01896, EC 1.1.1.14). Catalysed by L-iditol 2-dehydrogenase: 124366965.
(9) D-Xylulose <=> D-Xylulose 5-phosphate. ATP + D-Xylulose <=> ADP + D-Xylulose 5-phosphate (R01639, EC 2.7.1.17). Catalysed by xylulokinase: 124368907.

## Reaction sequence 10
(1) ADP <=> dADP. dADP + Thioredoxin disulfide + H2O <=> Thioredoxin + ADP (R02017, EC 1.17.4.1). Catalysed by ribonucleoside-diphosphate reductase subunit M1: RnrL (124356673); ribonucleoside-diphosphate reductase subunit M2: RnrS (124353678).
(2) dADP <=> dATP. ATP + dADP <=> ADP + dATP (R01137, EC 2.7.4.6). Catalysed by nucleoside-diphosphate kinase: nmdyn-D7 (124362669), nmdyn-D6 (124362945), awd (124365068), 124373441.
(3) New starting compound: GDP <=> dGDP. dGDP + Thioredoxin disulfide + H2O <=> GDP + Thioredoxin (R02019, EC 1.17.4.1). Catalysed by ribonucleoside-diphosphate reductase subunit M1: RnrL; ribonucleoside-diphosphate reductase subunit M2: RnrS.
(4) dGDP <=> dGTP. ATP + dGDP <=> ADP + dGTP (R01857, EC 2.7.4.6). Catalysed by nucleoside-diphosphate kinase: nmdyn-D7, nmdyn-D6, awd, 124373441.
(5) New starting compound: CDP <=> dCDP. dCDP + Thioredoxin disulfide + H2O <=> Thioredoxin + CDP (R02024, EC 1.17.4.1). Catalysed by ribonucleoside-diphosphate reductase subunit M1: RnrL; ribonucleoside-diphosphate reductase subunit M2: RnrS.
(6) dCDP <=> dCTP. ATP + dCDP <=> ADP + dCTP (R02326, EC 2.7.4.6). Catalysed by nucleoside-diphosphate kinase: nmdyn-D7, nmdyn-D6, awd, 124373441.
(7) New starting compound: UDP <=> dUDP. dUDP + Thioredoxin disulfide + H2O <=> Thioredoxin + UDP (R02018, EC 1.17.4.1). Catalysed by ribonucleoside-diphosphate reductase subunit M1: RnrL; ribonucleoside-diphosphate reductase subunit M2: RnrS.
(8) dUDP <=> dUTP. ATP + dUDP <=> ADP + dUTP (R02331, EC 2.7.4.6). Catalysed by nucleoside-diphosphate kinase: nmdyn-D7, nmdyn-D6, awd, 124373441.

## Reaction sequence 11
(1) Oxaloacetate + Acetyl-CoA <=> Citrate. Citrate + CoA <=> Acetyl-CoA + H2O + Oxaloacetate (R00351, EC 2.3.3.1). Catalysed by citrate synthase: kdn (124360483).
(2) Citrate <=> Isocitrate. Citrate <=> cis-Aconitate + H2O (R01325, EC 4.2.1.3). Catalysed by aconitate hydratase: 124352865, 124355634. Then: Isocitrate <=> cis-Aconitate + H2O (R01900, EC 4.2.1.3). Catalysed by aconitate hydratase: 124352865, 124355634. Alternatively: Citrate <=> Isocitrate (R01324, EC 4.2.1.3). Catalysed by aconitate hydratase: 124352865, 124355634.
(3) Isocitrate <=> 2-Oxoglutarate. Isocitrate + NADP+ <=> Oxalosuccinate + NADPH + H+ (R01899, EC 1.1.1.42). Catalysed by isocitrate dehydrogenase: 124359571, Idh (124361822). Then: Oxalosuccinate <=> 2-Oxoglutarate + CO2 (R00268, EC 1.1.1.42). Catalysed by isocitrate dehydrogenase: 124359571, Idh. Alternatively: Isocitrate + NADP+ <=> 2-Oxoglutarate + CO2 + NADPH + H+ (R00267, EC 1.1.1.42). Catalysed by isocitrate dehydrogenase: 124359571, Idh. Alternatively: Isocitrate + NAD+ <=> 2-Oxoglutarate + CO2 + NADH + H+ (R00709, EC 1.1.1.41). Catalysed by isocitrate dehydrogenase (NAD+): Idh3b (124359152), 124363784, Idh3a (124365736), Idh3g (124370018).

## Reaction sequence 12 (genes listed for only part of it)
(1) Heparan sulfate <=> (GlcA)2 (GlcN)1 (GlcNAc)1 (LIdoA)1 (S)4. Heparan sulfate + H2O <=> Heparan sulfate + G13034 (R07811, EC 3.2.1.166). Catalysed by heparanase: 124359750.
(2) (GlcA)2 (GlcN)1 (GlcNAc)1 (LIdoA)1 (S)4 <=> (GlcA)2 (GlcN)1 (GlcNAc)1 (LIdoA)1 (S)3. G13034 + H2O <=> G13035 + Sulfate (R07812, EC 3.1.6.13). Catalysed by iduronate 2-sulfatase: Ids (124362026).
(3) (GlcA)2 (GlcN)1 (GlcNAc)1 (LIdoA)1 (S)3 <=> (GlcA)2 (GlcN)1 (GlcNAc)1 (S)3. G13035 + H2O <=> G13036 + L-Iduronic acid (R07813, EC 3.2.1.76). Catalysed by L-iduronidase: 124353093.
(4) (GlcA)2 (GlcN)1 (GlcNAc)1 (S)3 <=> (GlcA)2 (GlcN)1 (GlcNAc)1 (S)2. G13036 + H2O <=> G13037 + Sulfate (R07814, EC 3.10.1.1). Catalysed by N-sulfoglucosamine sulfohydrolase: Sgsh (124355193).
(5) (GlcA)2 (GlcN)1 (GlcNAc)1 (S)2 <=> (GlcA)2 (GlcNAc)2 (S)2. Acetyl-CoA + G13037 <=> CoA + G13038 (R07815, EC 2.3.1.78). Catalysed by heparan-alpha-glucosaminide N-acetyltransferase: 124354012, 124354385, 124355737, 124356306, Hgsnat (124359243), 124364658.
(6) (GlcA)2 (GlcNAc)2 (S)2 <=> (GlcA)2 (GlcNAc)1 (S)2. G13038 + H2O <=> G13039 + N-Acetyl-D-glucosamine (R07816, EC 3.2.1.50). Catalysed by alpha-N-acetylglucosaminidase: 124357298.
(7) (GlcA)2 (GlcNAc)1 (S)2 <=> (GlcA)2 (GlcNAc)1 (S)1. Reaction R07817. No gene is listed for this step.
(8) (GlcA)2 (GlcNAc)1 (S)1 <=> (GlcA)1 (GlcNAc)1 (S)1. G13040 + H2O <=> G09660 + D-Glucuronate (R07818, EC 3.2.1.31). Catalysed by beta-glucuronidase: 124364129, 124368034.
(9) (GlcA)1 (GlcNAc)1 (S)1 <=> (GlcA)1 (GlcNAc)1. G09660 + H2O <=> G02632 + Sulfate (R07819, EC 3.1.6.14). Catalysed by N-acetylglucosamine-6-sulfatase: 124368702.

## Reaction sequence 13
(1) (6Z,9Z,12Z,15Z,18Z,21Z)-Tetracosahexaenoyl-CoA => (2E,6Z,9Z,12Z,15Z,18Z,21Z)-Tetracosaheptaenoyl-CoA. (6Z,9Z,12Z,15Z,18Z,21Z)-Tetracosahexaenoyl-CoA + Oxygen <=> (2E,6Z,9Z,12Z,15Z,18Z,21Z)-Tetracosaheptaenoyl-CoA + Hydrogen peroxide (R07934, EC 1.3.3.6). Catalysed by acyl-CoA oxidase: 124362439, 124367500, 124367688, 124367978, 124368000, 124371458.
(2) (2E,6Z,9Z,12Z,15Z,18Z,21Z)-Tetracosaheptaenoyl-CoA => (3R,6Z,9Z,12Z,15Z,18Z,21Z)-3-Hydroxytetracosahexaenoyl-CoA. (3R,6Z,9Z,12Z,15Z,18Z,21Z)-3-Hydroxytetracosahexaenoyl-CoA <=> (2E,6Z,9Z,12Z,15Z,18Z,21Z)-Tetracosaheptaenoyl-CoA + H2O (R07935, EC 4.2.1.119). Catalysed by (3R)-3-hydroxyacyl-CoA dehydrogenase / 3a,7a,12a-trihydroxy-5b-cholest-24-enoyl-CoA hydratase / enoyl-CoA hydratase 2: Mfe2 (124355033).
(3) (3R,6Z,9Z,12Z,15Z,18Z,21Z)-3-Hydroxytetracosahexaenoyl-CoA => (6Z,9Z,12Z,15Z,18Z,21Z)-3-Oxotetracosahexaenoyl-CoA. (3R,6Z,9Z,12Z,15Z,18Z,21Z)-3-Hydroxytetracosahexaenoyl-CoA + NAD+ <=> (6Z,9Z,12Z,15Z,18Z,21Z)-3-Oxotetracosahexaenoyl-CoA + NADH + H+ (R07936, EC 1.1.1.-). Catalysed by (3R)-3-hydroxyacyl-CoA dehydrogenase / 3a,7a,12a-trihydroxy-5b-cholest-24-enoyl-CoA hydratase / enoyl-CoA hydratase 2: Mfe2.
(4) (6Z,9Z,12Z,15Z,18Z,21Z)-3-Oxotetracosahexaenoyl-CoA => (4Z,7Z,10Z,13Z,16Z,19Z)-Docosahexaenoyl-CoA. (4Z,7Z,10Z,13Z,16Z,19Z)-Docosahexaenoyl-CoA + Acetyl-CoA <=> CoA + (6Z,9Z,12Z,15Z,18Z,21Z)-3-Oxotetracosahexaenoyl-CoA (R07937, EC 2.3.1.176). Catalysed by sterol carrier protein 2: ScpX (124369964).
(5) New starting compound: (6Z,9Z,12Z,15Z,18Z)-Tetracosapentaenoyl-CoA => (2E,6Z,9Z,12Z,15Z,18Z)-Tetracosahexaenoyl-CoA. (6Z,9Z,12Z,15Z,18Z)-Tetracosapentaenoyl-CoA + Oxygen <=> (2E,6Z,9Z,12Z,15Z,18Z)-Tetracosahexaenoyl-CoA + Hydrogen peroxide (R07950, EC 1.3.3.6). Catalysed by acyl-CoA oxidase: 124362439, 124367500, 124367688, 124367978, 124368000, 124371458.
(6) (2E,6Z,9Z,12Z,15Z,18Z)-Tetracosahexaenoyl-CoA => (3R,6Z,9Z,12Z,15Z,18Z)-3-Hydroxytetracosapentaenoyl-CoA. (3R,6Z,9Z,12Z,15Z,18Z)-3-Hydroxytetracosapentaenoyl-CoA <=> (2E,6Z,9Z,12Z,15Z,18Z)-Tetracosahexaenoyl-CoA + H2O (R07951, EC 4.2.1.119). Catalysed by (3R)-3-hydroxyacyl-CoA dehydrogenase / 3a,7a,12a-trihydroxy-5b-cholest-24-enoyl-CoA hydratase / enoyl-CoA hydratase 2: Mfe2.
(7) (3R,6Z,9Z,12Z,15Z,18Z)-3-Hydroxytetracosapentaenoyl-CoA => (6Z,9Z,12Z,15Z,18Z)-3-Oxotetracosapentaenoyl-CoA. (3R,6Z,9Z,12Z,15Z,18Z)-3-Hydroxytetracosapentaenoyl-CoA + NAD+ <=> (6Z,9Z,12Z,15Z,18Z)-3-Oxotetracosapentaenoyl-CoA + NADH + H+ (R07952, EC 1.1.1.-). Catalysed by (3R)-3-hydroxyacyl-CoA dehydrogenase / 3a,7a,12a-trihydroxy-5b-cholest-24-enoyl-CoA hydratase / enoyl-CoA hydratase 2: Mfe2.
(8) (6Z,9Z,12Z,15Z,18Z)-3-Oxotetracosapentaenoyl-CoA => (4Z,7Z,10Z,13Z,16Z)-Docosapentaenoyl-CoA. (4Z,7Z,10Z,13Z,16Z)-Docosapentaenoyl-CoA + Acetyl-CoA <=> CoA + (6Z,9Z,12Z,15Z,18Z)-3-Oxotetracosapentaenoyl-CoA (R07953, EC 2.3.1.176). Catalysed by sterol carrier protein 2: ScpX.

## Reaction sequence 14
(1) Glycine <=> 5-Aminolevulinate. Succinyl-CoA + Glycine <=> 5-Aminolevulinate + CoA + CO2 (R00830, EC 2.3.1.37). Catalysed by 5-aminolevulinate synthase: 124368783.
(2) 5-Aminolevulinate <=> Porphobilinogen. 2 5-Aminolevulinate <=> Porphobilinogen + 2 H2O (R00036, EC 4.2.1.24). Catalysed by porphobilinogen synthase: 124367115, 124369948, 124372632, 124373876.
(3) Porphobilinogen <=> Hydroxymethylbilane. 4 Porphobilinogen + H2O <=> Hydroxymethylbilane + 4 Ammonia (R00084, EC 2.5.1.61). Catalysed by hydroxymethylbilane synthase: l(3)02640 (124364980).
(4) Hydroxymethylbilane <=> Uroporphyrinogen III. Hydroxymethylbilane <=> Uroporphyrinogen III + H2O (R03165, EC 4.2.1.75). Catalysed by uroporphyrinogen-III synthase: 124359148, 124359149.
(5) Uroporphyrinogen III <=> Coproporphyrinogen III. Uroporphyrinogen III <=> Coproporphyrinogen III + 4 CO2 (R03197, EC 4.1.1.37). Catalysed by uroporphyrinogen decarboxylase: Urod (124362497).
(6) Coproporphyrinogen III <=> Protoporphyrinogen IX. Coproporphyrinogen III + Oxygen <=> Protoporphyrinogen IX + 2 CO2 + 2 H2O (R03220, EC 1.3.3.3). Catalysed by coproporphyrinogen III oxidase: Coprox (124360105).
(7) Protoporphyrinogen IX <=> Protoporphyrin. Protoporphyrinogen IX + 3 Oxygen <=> Protoporphyrin + 3 Hydrogen peroxide (R03222, EC 1.3.3.4). Catalysed by protoporphyrinogen/coproporphyrinogen III oxidase: Ppox (124352844).
(8) Protoporphyrin <=> Heme. Protoporphyrin + Fe2+ <=> Heme + 2 H+ (R00310, EC 4.98.1.1). Catalysed by protoporphyrin/coproporphyrin ferrochelatase: 124352809, 124373354.

## Reaction sequence 15 (genes listed for only part of it)
(1) AMP <=> IMP. Reaction R00181. No gene is listed for this step.
(2) IMP <=> Inosine. IMP + H2O <=> Inosine + Orthophosphate (R01126, EC 3.1.3.5). Catalysed by 5'-nucleotidase: Nt5b (124353230), 124369469, 124369876; 5'-nucleotidase: 124357120, 124357121.
(3) From the substrate of step 1: AMP <=> Adenosine. AMP + H2O <=> Adenosine + Orthophosphate (R00183, EC 3.1.3.5). Catalysed by 5'-nucleotidase: Nt5b, 124369469, 124369876; 5'-nucleotidase: 124357120, 124357121.
(4) Adenosine <=> Inosine. Adenosine + H2O <=> Inosine + Ammonia (R01560, EC 3.5.4.4). Catalysed by adenosine deaminase: 124367207, 124367461.
(5) Inosine <=> Hypoxanthine. Inosine + Orthophosphate <=> Hypoxanthine + alpha-D-Ribose 1-phosphate (R01863, EC 2.4.2.1). Catalysed by purine-nucleoside phosphorylase: 124354189.
(6) Hypoxanthine <=> Xanthine. Hypoxanthine + NAD+ + H2O <=> Xanthine + NADH + H+ (R01768, EC 1.17.1.4). Catalysed by xanthine dehydrogenase/oxidase: 124353553, 124353562, 124353847, ry (124356567), 124361276, 124364531, 124365030, 124365448, 124368019, 124368021, 124369924, 124373373, 124373399. Alternatively: Hypoxanthine + Oxygen + H2O <=> Xanthine + Hydrogen peroxide (R01769, EC 1.17.3.2). Catalysed by xanthine dehydrogenase/oxidase: 124353553, 124353562, 124353847, ry, 124361276, 124364531, 124365030, 124365448, 124368019, 124368021, 124369924, 124373373, 124373399.
(7) Xanthine <=> Urate. Xanthine + NAD+ + H2O <=> Urate + NADH + H+ (R02103, EC 1.17.1.4). Catalysed by xanthine dehydrogenase/oxidase: 124353553, 124353562, 124353847, ry, 124361276, 124364531, 124365030, 124365448, 124368019, 124368021, 124369924, 124373373, 124373399. Alternatively: Xanthine + H2O + Oxygen <=> Urate + Hydrogen peroxide (R02107, EC 1.17.3.2). Catalysed by xanthine dehydrogenase/oxidase: 124353553, 124353562, 124353847, ry, 124361276, 124364531, 124365030, 124365448, 124368019, 124368021, 124369924, 124373373, 124373399.

## Reaction sequence 16 (genes listed for only part of it)
(1) 4-Hydroxybenzoate + all-trans-Polyprenyl diphosphate <=> 4-Hydroxy-3-polyprenylbenzoate. all-trans-Polyprenyl diphosphate + 4-Hydroxybenzoate <=> 4-Hydroxy-3-polyprenylbenzoate + Diphosphate (R05000, EC 2.5.1.39). Catalysed by 4-hydroxybenzoate polyprenyltransferase: Coq2 (124357949).
(2) 4-Hydroxy-3-polyprenylbenzoate <=> 3,4-Dihydroxy-5-polyprenylbenzoate. 4-Hydroxy-3-polyprenylbenzoate + 2 Reduced [2Fe-2S] ferredoxin + Oxygen + 2 H+ <=> 3,4-Dihydroxy-5-polyprenylbenzoate + 2 Oxidized [2Fe-2S] ferredoxin + H2O (R08770, EC 1.14.15.45). Catalysed by 4-hydroxy-3-polyprenylbenzoate 5-hydroxylase / 2-methoxy-6-polyprenylphenol 4-hydroxylase: Coq6 (124370772).
(3) 3,4-Dihydroxy-5-polyprenylbenzoate <=> 3-Methoxy-4-hydroxy-5-polyprenylbenzoate. 3,4-Dihydroxy-5-polyprenylbenzoate + S-Adenosyl-L-methionine <=> 3-Methoxy-4-hydroxy-5-polyprenylbenzoate + S-Adenosyl-L-homocysteine (R08771, EC 2.1.1.114). Catalysed by polyprenyldihydroxybenzoate methyltransferase / 3-demethylubiquinol 3-O-methyltransferase: 124360906.
(4) 3-Methoxy-4-hydroxy-5-polyprenylbenzoate <=> 2-Polyprenyl-6-methoxyphenol. 3-Methoxy-4-hydroxy-5-polyprenylbenzoate <=> 2-Polyprenyl-6-methoxyphenol + CO2 (R08772, EC 4.1.1.130). Catalysed by 4-hydroxy-3-methoxy-5-polyprenylbenzoate decarboxylase: Coq4 (124372532).
(5) 2-Polyprenyl-6-methoxyphenol <=> 2-Methoxy-6-all-trans-polyprenyl-1,4-benzoquinol. 2-Polyprenyl-6-methoxyphenol + 2 Reduced [2Fe-2S] ferredoxin + Oxygen + 2 H+ <=> 2-Methoxy-6-all-trans-polyprenyl-1,4-benzoquinol + 2 Oxidized [2Fe-2S] ferredoxin + H2O (R13426, EC 1.14.15.46). Catalysed by 4-hydroxy-3-polyprenylbenzoate 5-hydroxylase / 2-methoxy-6-polyprenylphenol 4-hydroxylase: Coq6.
(6) 2-Methoxy-6-all-trans-polyprenyl-1,4-benzoquinol <=> 5-Methoxy-2-methyl-3-(all-trans-polyprenyl)benzene-1,4-diol. S-Adenosyl-L-methionine + 2-Methoxy-6-all-trans-polyprenyl-1,4-benzoquinol <=> S-Adenosyl-L-homocysteine + 5-Methoxy-2-methyl-3-(all-trans-polyprenyl)benzene-1,4-diol (R09737, EC 2.1.1.201). Catalysed by 2-methoxy-6-polyprenyl-1,4-benzoquinol methylase: Coq5 (124359445).
(7) 5-Methoxy-2-methyl-3-(all-trans-polyprenyl)benzene-1,4-diol => 2-Polyprenyl-3-methyl-6-methoxy-1,4-benzoquinone. Reaction R13456. No gene is listed for this step.
(8) 2-Polyprenyl-3-methyl-6-methoxy-1,4-benzoquinone <=> 2-Polyprenyl-3-methyl-5-hydroxy-6-methoxy-1,4-benzoquinone. 2-Polyprenyl-3-methyl-6-methoxy-1,4-benzoquinone + NADH + Oxygen <=> 2-Polyprenyl-3-methyl-5-hydroxy-6-methoxy-1,4-benzoquinone + NAD+ + H2O (R13408, EC 1.14.13.253). Catalysed by 3-demethoxyubiquinone 3-hydroxylase (NADH): Coq7 (124354561).
(9) 2-Polyprenyl-3-methyl-5-hydroxy-6-methoxy-1,4-benzoquinone <=> Ubiquinone. 2-Polyprenyl-3-methyl-5-hydroxy-6-methoxy-1,4-benzoquinone + S-Adenosyl-L-methionine <=> Ubiquinone + S-Adenosyl-L-homocysteine (R08781, EC 2.1.1.64). Catalysed by polyprenyldihydroxybenzoate methyltransferase / 3-demethylubiquinol 3-O-methyltransferase: 124360906.

## Reaction sequence 17
(1) Acetyl-CoA <=> Acetoacetyl-CoA. Reaction R00238 (Acat2, 124360168, Acat1, 124373832, 124354687, 124372051, 124360385, 124373537), as in step 28 of reaction sequence 2.
(2) Acetoacetyl-CoA + Acetyl-CoA <=> (S)-3-Hydroxy-3-methylglutaryl-CoA. (S)-3-Hydroxy-3-methylglutaryl-CoA + CoA <=> Acetyl-CoA + H2O + Acetoacetyl-CoA (R01978, EC 2.3.3.10). Catalysed by hydroxymethylglutaryl-CoA synthase: 124359259.
(3) (S)-3-Hydroxy-3-methylglutaryl-CoA <=> (R)-Mevalonate. (R)-Mevalonate + CoA + 2 NADP+ <=> (S)-3-Hydroxy-3-methylglutaryl-CoA + 2 NADPH + 2 H+ (R02082, EC 1.1.1.34). Catalysed by hydroxymethylglutaryl-CoA reductase (NADPH): Hmgcr (124355125).
(4) (R)-Mevalonate <=> (R)-5-Phosphomevalonate. ATP + (R)-Mevalonate <=> ADP + (R)-5-Phosphomevalonate (R02245, EC 2.7.1.36). Catalysed by mevalonate kinase: 124357419.
(5) (R)-5-Phosphomevalonate <=> (R)-5-Diphosphomevalonate. ATP + (R)-5-Phosphomevalonate <=> ADP + (R)-5-Diphosphomevalonate (R03245, EC 2.7.4.2). Catalysed by phosphomevalonate kinase: 124365837.
(6) (R)-5-Diphosphomevalonate <=> Isopentenyl diphosphate. ATP + (R)-5-Diphosphomevalonate <=> ADP + Orthophosphate + Isopentenyl diphosphate + CO2 (R01121, EC 4.1.1.33). Catalysed by diphosphomevalonate decarboxylase: Mvd (124370479).
(7) Isopentenyl diphosphate <=> Dimethylallyl diphosphate (R01123, EC 5.3.3.2). Catalysed by isopentenyl-diphosphate Delta-isomerase: 124353041, 124353042.

## Reaction sequence 18
(1) Uracil <=> 5,6-Dihydrouracil. 5,6-Dihydrouracil + NADP+ <=> Uracil + NADPH + H+ (R00978, EC 1.3.1.2). Catalysed by dihydropyrimidine dehydrogenase (NADP+): su(r) (124368671).
(2) 5,6-Dihydrouracil <=> 3-Ureidopropionate. 5,6-Dihydrouracil + H2O <=> 3-Ureidopropionate (R02269, EC 3.5.2.2). Catalysed by dihydropyrimidinase: CRMP (124369118).
(3) 3-Ureidopropionate <=> beta-Alanine. 3-Ureidopropionate + H2O <=> beta-Alanine + CO2 + Ammonia (R00905, EC 3.5.1.6). Catalysed by beta-ureidopropionase: 124359037.
(4) New starting compound: Thymine <=> (R)-5,6-Dihydrothymine. (R)-5,6-Dihydrothymine + NADP+ <=> Thymine + NADPH + H+ (R01415, EC 1.3.1.2). Catalysed by dihydropyrimidine dehydrogenase (NADP+): su(r).
(5) (R)-5,6-Dihydrothymine <=> (R)-3-Ureidoisobutyrate. (R)-5,6-Dihydrothymine + H2O <=> (R)-3-Ureidoisobutyrate (R03055, EC 3.5.2.2). Catalysed by dihydropyrimidinase: CRMP.
(6) (R)-3-Ureidoisobutyrate <=> (R)-3-Amino-2-methylpropanoate. (R)-3-Ureidoisobutyrate + H2O <=> (R)-3-Amino-2-methylpropanoate + CO2 + Ammonia (R04666, EC 3.5.1.6). Catalysed by beta-ureidopropionase: 124359037.

## Reaction sequence 19
(1) GTP <=> Formamidopyrimidine nucleoside triphosphate. GTP + H2O <=> Formamidopyrimidine nucleoside triphosphate (R00428, EC 3.5.4.16). Catalysed by GTP cyclohydrolase IA: Pu (124364381).
(2) Formamidopyrimidine nucleoside triphosphate <=> 2,5-Diaminopyrimidine nucleoside triphosphate. Formamidopyrimidine nucleoside triphosphate + H2O <=> 2,5-Diaminopyrimidine nucleoside triphosphate + Formate (R05046, EC 3.5.4.16). Catalysed by GTP cyclohydrolase IA: Pu.
(3) 2,5-Diaminopyrimidine nucleoside triphosphate <=> 2,5-Diamino-6-(5'-triphosphoryl-3',4'-trihydroxy-2'-oxopentyl)-amino-4-oxopyrimidine (R05048, EC 3.5.4.16). Catalysed by GTP cyclohydrolase IA: Pu.
(4) 2,5-Diamino-6-(5'-triphosphoryl-3',4'-trihydroxy-2'-oxopentyl)-amino-4-oxopyrimidine <=> 7,8-Dihydroneopterin 3'-triphosphate. 7,8-Dihydroneopterin 3'-triphosphate + H2O <=> 2,5-Diamino-6-(5'-triphosphoryl-3',4'-trihydroxy-2'-oxopentyl)-amino-4-oxopyrimidine (R04639, EC 3.5.4.16). Catalysed by GTP cyclohydrolase IA: Pu.
(5) 7,8-Dihydroneopterin 3'-triphosphate <=> 6-Pyruvoyltetrahydropterin. 7,8-Dihydroneopterin 3'-triphosphate <=> 6-Pyruvoyltetrahydropterin + Triphosphate (R04286, EC 4.2.3.12). Catalysed by 6-pyruvoyltetrahydropterin/6-carboxytetrahydropterin synthase: purple (124355154).
(6) 6-Pyruvoyltetrahydropterin <=> Tetrahydrobiopterin. Tetrahydrobiopterin + 2 NADP+ <=> 6-Pyruvoyltetrahydropterin + 2 NADPH + 2 H+ (R08208, EC 1.1.1.153). Catalysed by sepiapterin reductase: 124353792.

## Reaction sequence 20
(1) UDP <=> dUDP. Reaction R02018 (RnrL, RnrS), as in step 7 of reaction sequence 10.
(2) dUDP <=> dUTP. Reaction R02331 (nmdyn-D7, nmdyn-D6, awd, 124373441), as in step 8 of reaction sequence 10.
(3) dUTP <=> dUMP. dUTP + H2O <=> dUMP + Diphosphate (R02100, EC 3.6.1.23). Catalysed by dUTP diphosphatase: 124355149, 124367424, 124367438, 124370431, 124371390, 124372440, 124372690, 124375177.
(4) dUMP <=> dTMP. dUMP + 5,10-Methylenetetrahydrofolate <=> Dihydrofolate + dTMP (R02101, EC 2.1.1.45). Catalysed by thymidylate synthase: 124358053.
(5) dTMP <=> dTDP. ATP + dTMP <=> ADP + dTDP (R02094, EC 2.7.4.9). Catalysed by dTMP kinase: 124353199.
(6) dTDP <=> dTTP. ATP + dTDP <=> ADP + dTTP (R02093, EC 2.7.4.6). Catalysed by nucleoside-diphosphate kinase: nmdyn-D7, nmdyn-D6, awd, 124373441.

## Reaction sequence 21
(1) IMP <=> Xanthosine 5'-phosphate. IMP + NAD+ + H2O <=> Xanthosine 5'-phosphate + NADH + H+ (R01130, EC 1.1.1.205). Catalysed by IMP dehydrogenase: ras (124369001).
(2) Xanthosine 5'-phosphate <=> GMP. ATP + Xanthosine 5'-phosphate + Ammonia <=> AMP + Diphosphate + GMP (R01230, EC 6.3.5.2). Catalysed by GMP synthase (glutamine-hydrolysing): bur (124362093). Alternatively: ATP + Xanthosine 5'-phosphate + L-Glutamine + H2O <=> AMP + Diphosphate + GMP + L-Glutamate (R01231, EC 6.3.5.2). Catalysed by GMP synthase (glutamine-hydrolysing): bur.
(3) GMP <=> GDP. ATP + GMP <=> ADP + GDP (R00332, EC 2.7.4.8). Catalysed by guanylate kinase: 124354814.
(4) GDP <=> GTP. ATP + GDP <=> ADP + GTP (R00330, EC 2.7.4.6). Catalysed by nucleoside-diphosphate kinase: nmdyn-D7, nmdyn-D6, awd, 124373441.

## Reaction sequence 22
(1) UMP <=> UDP. ATP + UMP <=> ADP + UDP (R00158, EC 2.7.4.14). Catalysed by UMP-CMP kinase: 124362590, 124362592; UMP-CMP kinase 2, mitochondrial: 124353644, 124353673, 124354112, 124354115, 124355427, 124356056, 124366996.
(2) UDP <=> UTP. ATP + UDP <=> ADP + UTP (R00156, EC 2.7.4.6). Catalysed by nucleoside-diphosphate kinase: nmdyn-D7, nmdyn-D6, awd, 124373441.
(3) UTP <=> CTP. ATP + UTP + Ammonia <=> ADP + Orthophosphate + CTP (R00571, EC 6.3.4.2). Catalysed by CTP synthase: Ctps (124359659). Alternatively: ATP + UTP + L-Glutamine + H2O <=> ADP + Orthophosphate + CTP + L-Glutamate (R00573, EC 6.3.4.2). Catalysed by CTP synthase: Ctps.
(4) CTP <=> CDP. ATP + CDP <=> ADP + CTP (R00570, EC 2.7.4.6). Catalysed by nucleoside-diphosphate kinase: nmdyn-D7, nmdyn-D6, awd, 124373441.

## Reaction sequence 23
(1) Tetrahydrofolate <=> 5,10-Methylenetetrahydrofolate. 5,10-Methylenetetrahydrofolate + Glycine + H2O <=> Tetrahydrofolate + L-Serine (R00945, EC 2.1.2.1). Catalysed by glycine hydroxymethyltransferase: 124354313, 124354314.
(2) 5,10-Methylenetetrahydrofolate <=> 5,10-Methenyltetrahydrofolate. 5,10-Methylenetetrahydrofolate + NADP+ <=> 5,10-Methenyltetrahydrofolate + NADPH (R01220, EC 1.5.1.5). Catalysed by methylenetetrahydrofolate dehydrogenase (NADP+) / methenyltetrahydrofolate cyclohydrolase / formyltetrahydrofolate synthetase: pug (124370947). Alternatively: 5,10-Methylenetetrahydrofolate + NAD+ <=> 5,10-Methenyltetrahydrofolate + NADH (R01218, EC 1.5.1.15). Catalysed by methylenetetrahydrofolate dehydrogenase(NAD+) / 5,10-methenyltetrahydrofolate cyclohydrolase: Nmdmc (124361933).
(3) 5,10-Methenyltetrahydrofolate <=> 10-Formyltetrahydrofolate. 5,10-Methenyltetrahydrofolate + H2O <=> 10-Formyltetrahydrofolate + H+ (R01655, EC 3.5.4.9). Catalysed by methylenetetrahydrofolate dehydrogenase (NADP+) / methenyltetrahydrofolate cyclohydrolase / formyltetrahydrofolate synthetase: pug; methylenetetrahydrofolate dehydrogenase(NAD+) / 5,10-methenyltetrahydrofolate cyclohydrolase: Nmdmc.
(4) 10-Formyltetrahydrofolate <=> Tetrahydrofolate. Tetrahydrofolate + Formate + ATP <=> ADP + Orthophosphate + 10-Formyltetrahydrofolate (R00943, EC 6.3.4.3). Catalysed by methylenetetrahydrofolate dehydrogenase (NADP+) / methenyltetrahydrofolate cyclohydrolase / formyltetrahydrofolate synthetase: pug.

## Reaction sequence 24
(1) L-Tyrosine <=> 3-(4-Hydroxyphenyl)pyruvate. L-Tyrosine + 2-Oxoglutarate <=> 3-(4-Hydroxyphenyl)pyruvate + L-Glutamate (R00734, EC 2.6.1.1, 2.6.1.5). Catalysed by tyrosine aminotransferase: 124365025; aspartate aminotransferase, cytoplasmic: Got1 (124359214); aspartate aminotransferase, mitochondrial: Got2 (124364611).
(2) 3-(4-Hydroxyphenyl)pyruvate <=> Homogentisate. 3-(4-Hydroxyphenyl)pyruvate + Oxygen <=> Homogentisate + CO2 (R02521, EC 1.13.11.27). Catalysed by 4-hydroxyphenylpyruvate dioxygenase: 124367403.
(3) Homogentisate <=> 4-Maleylacetoacetate. Homogentisate + Oxygen <=> 4-Maleylacetoacetate (R02519, EC 1.13.11.5). Catalysed by homogentisate 1,2-dioxygenase: hgo (124362242).
(4) 4-Maleylacetoacetate <=> 4-Fumarylacetoacetate (R03181, EC 5.2.1.2). Catalysed by maleylacetoacetate isomerase: 124352748.
(5) 4-Fumarylacetoacetate <=> Acetoacetate + Fumarate. Acetoacetate + Fumarate <=> 4-Fumarylacetoacetate + H2O (R01364, EC 3.7.1.2). Catalysed by fumarylacetoacetase: Faa (124369195).

## Reaction sequence 25
(1) Pantothenate <=> D-4'-Phosphopantothenate. ATP + Pantothenate <=> ADP + D-4'-Phosphopantothenate (R03018, EC 2.7.1.33). Catalysed by type II pantothenate kinase: fbl (124371917).
(2) D-4'-Phosphopantothenate <=> (R)-4'-Phosphopantothenoyl-L-cysteine. ATP + D-4'-Phosphopantothenate + L-Cysteine <=> AMP + Diphosphate + (R)-4'-Phosphopantothenoyl-L-cysteine (R04230, EC 6.3.2.51). Catalysed by phosphopantothenate---cysteine ligase (ATP): Ppcs (124368949).
(3) (R)-4'-Phosphopantothenoyl-L-cysteine <=> Pantetheine 4'-phosphate. (R)-4'-Phosphopantothenoyl-L-cysteine <=> Pantetheine 4'-phosphate + CO2 (R03269, EC 4.1.1.36). Catalysed by phosphopantothenoylcysteine decarboxylase: 124367332.
(4) Pantetheine 4'-phosphate <=> Dephospho-CoA. ATP + Pantetheine 4'-phosphate <=> Diphosphate + Dephospho-CoA (R03035, EC 2.7.7.3). Catalysed by phosphopantetheine adenylyltransferase / dephospho-CoA kinase: Ppat-Dpck (124366429).
(5) Dephospho-CoA <=> CoA. ATP + Dephospho-CoA <=> ADP + CoA (R00130, EC 2.7.1.24). Catalysed by phosphopantetheine adenylyltransferase / dephospho-CoA kinase: Ppat-Dpck.

## Reaction sequence 26
(1) Palmitoyl-CoA <=> 3-Dehydrosphinganine. Palmitoyl-CoA + L-Serine <=> 3-Dehydrosphinganine + CoA + CO2 (R01281, EC 2.3.1.50). Catalysed by serine palmitoyltransferase: lace (124356542), 124367385, Spt-I (124370033).
(2) 3-Dehydrosphinganine <=> Sphinganine. Sphinganine + NADP+ <=> 3-Dehydrosphinganine + NADPH + H+ (R02978, EC 1.1.1.102). Catalysed by 3-dehydrosphinganine reductase: 124366022, 124371525, 124373452.
(3) Sphinganine <=> Dihydroceramide. Acyl-CoA + Sphinganine <=> CoA + Dihydroceramide (R06517, EC 2.3.1.291). Catalysed by sphingoid base N-palmitoyltransferase: 124362599.
(4) Dihydroceramide <=> N-Acylsphingosine. Dihydroceramide + 2 Ferrocytochrome b5 + Oxygen + 2 H+ <=> N-Acylsphingosine + 2 Ferricytochrome b5 + 2 H2O (R06519, EC 1.14.19.17). Catalysed by sphingolipid 4-desaturase/C4-monooxygenase: ifc (124362843).
(5) N-Acylsphingosine <=> Sphingosine. N-Acylsphingosine + H2O <=> Fatty acid + Sphingosine (R01494, EC 3.5.1.23). Catalysed by acid ceramidase: 124357507; neutral ceramidase: CDase (124361988).

## Reaction sequence 27
(1) (Glc)3 (GlcNAc)2 (Man)9 (Asn)1 <=> (Glc)2 (GlcNAc)2 (Man)9 (Asn)1. H2O + G00009 <=> beta-D-Glucose + G00171 (R05979, EC 3.2.1.106). Catalysed by mannosyl-oligosaccharide glucosidase: 124371778.
(2) (Glc)2 (GlcNAc)2 (Man)9 (Asn)1 <=> (Glc)1 (GlcNAc)2 (Man)9 (Asn)1. H2O + G00171 <=> D-Glucose + G00010 (R05980, EC 3.2.1.207). Catalysed by mannosyl-oligosaccharide alpha-1,3-glucosidase: GCS2alpha (124364520).
(3) (Glc)1 (GlcNAc)2 (Man)9 (Asn)1 <=> (GlcNAc)2 (Man)9 (Asn)1. H2O + G00010 <=> D-Glucose + G00011 (R05981, EC 3.2.1.207). Catalysed by mannosyl-oligosaccharide alpha-1,3-glucosidase: GCS2alpha.
(4) (GlcNAc)2 (Man)9 (Asn)1 <=> (GlcNAc)2 (Man)8 (Asn)1. H2O + G00011 <=> D-Mannose + G10694 (R06722, EC 3.2.1.209). Catalysed by endoplasmic reticulum Man9GlcNAc2 1,2-alpha-mannosidase: 124358537.
(5) (GlcNAc)2 (Man)8 (Asn)1 <=> (GlcNAc)2 (Man)5 (Asn)1. G10694 + 3 H2O <=> G00012 + 3 D-Mannose (R12479, EC 3.2.1.113). Catalysed by mannosyl-oligosaccharide alpha-1,2-mannosidase: 124356583, alpha-Man-Ia (124359811).

## Reaction sequence 28
(1) GTP <=> (8S)-3',8-Cyclo-7,8-dihydroguanosine 5'-triphosphate. GTP + S-Adenosyl-L-methionine + Reduced acceptor <=> (8S)-3',8-Cyclo-7,8-dihydroguanosine 5'-triphosphate + 5'-Deoxyadenosine + L-Methionine + Acceptor (R09394, EC 4.1.99.22). Catalysed by GTP 3',8-cyclase / cyclic pyranopterin monophosphate synthase: 124360383, 124371653, 124371787.

The pathway described above: Metabolic pathways - Homalodisca vitripennis (glassy-winged sharpshooter)
KEGG pathway hvi01100
